Retinol metabolism in an organism or community that the file does not name
Subsystem of RBC-GEM (akey7/blood-storage-in-silico), a genome-scale metabolic model of an organism or community that the file does not name. It holds 8 reactions and 4 genes.

- H2O + NAD+ + Retinal => 2 H+ + NADH + retinoate in the cytosol. Retinal dehydrogenase (all-trans,NADH) (EC 1.2.1.36), encoded by AL1A1 [ALDH1A1].
- H2O + NAD+ + 9Z-retinal => 2 H+ + NADH + 9Z-retinoate in the cytosol. Retinal dehydrogenase (9Z,NADH), encoded by AL1A1 [ALDH1A1].
- H2O + NAD+ + 11Z-retinal => 2 H+ + NADH + 11Z-retinoate in the cytosol. Retinal dehydrogenase (11Z,NADH), encoded by AL1A1 [ALDH1A1].
- H2O + NAD+ + 13Z-retinal => 2 H+ + NADH + 13Z-retinpate in the cytosol. Retinal dehydrogenase (13Z,NADH) (EC 1.2.1.36), encoded by AL1A1 [ALDH1A1].
- H+ + NADPH + Retinal <=> NADP+ + Retinol in the cytosol. Retinol dehydrogenase (all-trans,NADPH) (EC 1.1.1.300), encoded by RDH14 or RDH11.
- H+ + NADPH + 9Z-retinal <=> NADP+ + 9Z-retinol in the cytosol. Retinol dehydrogenase (9Z,NADPH) (EC 1.1.1.105), encoded by RDH14 or RDH11 or AK1C3 [AKR1C3].
- H+ + NADPH + 11Z-retinal <=> NADP+ + 11Z-retinol in the cytosol. Retinol dehydrogenase (11Z,NADPH) (EC 1.1.1.105), encoded by RDH14 or RDH11.
- H+ + NADPH + 13Z-retinal <=> NADP+ + 13Z-retinol in the cytosol. Retinol dehydrogenase (13Z,NADPH), encoded by RDH11.